Model Exported from COBRA Toolbox (arendma/COMMIT), a genome-scale metabolic model of Chlamydomonas reinhardtii: subsystems with one or two reactions

ATP maintenance
- ATP + H2O -> ADP + H+ + Phosphate in the cytosol. Non-growth associated ATP maintenance, no gene assigned.

Callose biosynthesis
- H2O + 2 UDP-glucose -> 1,3-beta-D-Glucan (Callose) + 2 H+ + 2 UDP in the cytosol. Callose synthase, encoded by Cre03.g185350.t1.1 or Cre03.g185000.t1.1 or Cre04.g214650.t1.1 or Cre03.g183700.t1.1 or Cre06.g302050.t1.2 or Cre13.g574900.t1.2 or Cre03.g198200.t1.1.
- H2O + 2 UDP-glucose -> 1,3-beta-D-Glucan (Callose) + 2 H+ + 2 UDP in the flagellum. Callose synthase, encoded by Cre13.g574900.t1.2.

High-mannose type N-glycan biosynthesis
- Asn(-b1)GlcNAc(4-b1)GlcNAc(4-b1)Man[(6-a1)Man[(6-a1)Man(2-a1)Man](3-a1)Man(2-a1)Man](3-a1)Man(2-a1)Man(2-a1)Man + H2O -> Asn(-b1)GlcNAc(4-b1)GlcNAc(4-b1)Man[(6-a1)Man[(6-a1)Man(2-a1)Man](3-a1)Man](3-a1)Man(2-a1)Man(2-a1)Man + D-Mannose in the cytosol. mannosyl-oligosaccharide 1,2-alpha-mannosidase (asnglcnacglcnacman(man(manman)man)manmanman), encoded by Cre07.g336600.t1.1 or Cre07.g336600.t2.1 or Cre06.g301600.t1.1.
- Asn(-b1)GlcNAc(4-b1)GlcNAc(4-b1)Man[(6-a1)Man[(6-a1)Man(2-a1)Man](3-a1)Man](3-a1)Man(2-a1)Man(2-a1)Man + GDP-D-mannose -> Asn(-b1)GlcNAc(4-b1)GlcNAc(4-b1)Man[(6-a1)Man[(6-a1)Man(2-a1)Man](3-a1)Man](3-a1)Man[(6-a1)Man](2-a1)Man(2-a1)Man + GDP + H+ in the cytosol. GDP-mannose:glycolipid 1,6-alpha-D-mannosyltransferase (asnglcnacglcnacman(man(manman)man)man(man)manman), encoded by Cre02.g116150.t1.1.

Methane metabolism
- Carbon monoxide + Flavin adenine dinucleotide oxidized + H2O <-> CO2 + Flavin adenine dinucleotide reduced in the cytosol. carbon-monoxide:acceptor oxidoreductase, encoded by Cre09.g391450.t1.2 or Cre09.g391650.t1.2.
- H2O + Methylamine + O2 <-> Formaldehyde + Hydrogen peroxide + Ammonium in the cytosol. methylamine:oxygen oxidoreductase (deaminating) (copper-containing), encoded by Cre01.g000650.t1.1 or Cre09.g402515.t1.1.

Pentose and glucuronate interconversions
- ATP + D-Xylulose -> ADP + H+ + D-Xylulose 5-phosphate in the cytosol. ATP:D-xylulose 5-phosphotransferase, encoded by Cre07.g321100.t1.2.
- D-Glucuronate 1-phosphate + UTP -> Diphosphate + UDP-D-glucuronate in the cytosol. UTP:1-phospho-alpha-D-glucuronate uridylyltransferase, encoded by Cre14.g621751.t1.1.

Protein synthesis
- L-Asparagine -> protein-linked asparagine residue (N-glycosylation site) + H2O in the cytosol. incorporation of asn-L residue into a protein, no gene assigned.

Tryptophan metabolism
- O2 + L-Tryptophan -> L-Formylkynurenine in the cytosol. L-tryptophan:oxygen 2,3-oxidoreductase (decyclizing), encoded by Cre17.g710200.t1.1 or Cre17.g710200.t2.1 or Cre17.g713700.t1.1.